Path2Models BMID000000140503: Reactions with no subsystem (part 2 of 6)
Organism: Novosphingobium aromaticivorans (strain DSM 12444)
772 reactions and 606 genes.

130. MNXR61630_i, EC 2.8.3.5
   3-oxo monocarboxylic acid + succinyl-CoA <-> 3-oxo-fatty acyl-CoA(4-) + succinate(2-)  (intracellular)
   Genes: MetaCyc_GHBU_3834_MONOMER or MetaCyc_GHBU_575_MONOMER

131. MNXR61444_i, EC 1.1.1.211, 1.1.1.35
   H(+) + NADH(2-) + 3-oxo-fatty acyl-CoA(4-) <-> a (3S)-3-hydroxyacyl-CoA + NAD(+)  (intracellular)
   Genes: MetaCyc_GHBU_561_MONOMER or MetaCyc_GHBU_881_MONOMER

132. MNXR20609_i, EC 5.1.2.3
   a (3R)-3-hydroxyacyl-CoA <-> a (3S)-3-hydroxyacyl-CoA  (intracellular)
   Genes: MetaCyc_GHBU_881_MONOMER

133. MNXR20333_i, EC 4.2.1.17, 4.2.1.74
   H2O + a trans-2-enoyl-CoA <-> a (3S)-3-hydroxyacyl-CoA  (intracellular)
   Genes: MetaCyc_GHBU_3458_MONOMER or MetaCyc_GHBU_3468_MONOMER or MetaCyc_GHBU_3703_MONOMER or MetaCyc_GHBU_3766_MONOMER or MetaCyc_GHBU_518_MONOMER or MetaCyc_GHBU_525_MONOMER or MetaCyc_GHBU_871_MONOMER or MetaCyc_GHBU_1488_MONOMER or MetaCyc_GHBU_3633_MONOMER or MetaCyc_GHBU_3764_MONOMER or MetaCyc_GHBU_508_MONOMER or MetaCyc_GHBU_872_MONOMER or MetaCyc_GHBU_1085_MONOMER or MetaCyc_GHBU_1299_MONOMER or MetaCyc_GHBU_1440_MONOMER or MetaCyc_GHBU_1487_MONOMER or MetaCyc_GHBU_1556_MONOMER or MetaCyc_GHBU_1586_MONOMER or MetaCyc_GHBU_1694_MONOMER or MetaCyc_GHBU_1766_MONOMER or MetaCyc_GHBU_1925_MONOMER or MetaCyc_GHBU_2132_MONOMER

134. 2-Propyn-1-al:NAD+ oxidoreductase (MNXR15207_i), EC 1.2.1.3
   H2O + prop-2-ynal + NAD(+) <-> 2 H(+) + NADH(2-) + propynoate  (intracellular)
   Genes: Saro_1104 or Saro_1197 or Saro_2503 or Saro_2869

135. 2-Oxoglutarate dehydrogenase complex (MNXR595_i), EC 1.2.1.52, 1.2.4.2, 1.8.1.4, 2.3.1.61
   CoA + 2-oxoglutarate + NAD(+) <-> NADH(2-) + CO(2) + succinyl-CoA(5-)  (intracellular)
   Genes: Saro_1178 or Saro_1179 or Saro_1180 or Saro_1757 or Saro_1758 or Saro_1945

136. 2-oxoglutarate:[dihydrolipoyllysine-residue succinyltransferase]-lipoyllysine 2-oxidoreductase (decarboxylating, acceptor-succinylating) (MNXR48458_i), EC 1.2.4.2
   2 H(+) + 2-oxoglutarate + Enzyme N6-(lipoyl)lysine <-> CO(2) + [Dihydrolipoyllysine-residue succinyltransferase] S-succinyldihydrolipoyllysine  (intracellular)
   Genes: Saro_1178 or Saro_1179 or Saro_1180 or Saro_1757 or Saro_1758 or Saro_1945

137. R09094 (MNXR55423_i)
   H(+) + formate <-> CO(2) + H2  (intracellular)
   Genes: Saro_0732 or Saro_0735 or Saro_0736 or MetaCyc_GHBU_2342_MONOMER

138. RXN-13158.c (MNXR5662_i), EC 1.1.1.85
   NAD(+) + (2R,3S)-3-isopropylmalate(2-) <-> NADH(2-) + CO(2) + 4-methyl-2-oxopentanoate  (intracellular)
   Genes: Saro_2662 or MetaCyc_GHBU_2726_MONOMER

139. MNXR61998_i, EC 1.2.4.4
   H(+) + 4-methyl-2-oxopentanoate + an [apo BCAA dehydrogenase E2 protein] N6-lipoyl-L-lysine <-> a [apo BCAA dehydrogenase E2 protein] N6-S-[3-methylbutanoyl]dihydrolipoyl-L-lysine + CO(2)  (intracellular)
   Genes: MetaCyc_GHBU_1058_MONOMER or MetaCyc_GHBU_2009_MONOMER or MetaCyc_GHBU_2010_MONOMER

140. MNXR61993_i, EC 2.3.1.168
   a [apo BCAA dehydrogenase E2 protein] N6-S-[3-methylbutanoyl]dihydrolipoyl-L-lysine + CoA <-> an [apo BCAA dehydrogenase E2 protein] N6-dihydrolipoyl-L-lysine + isovaleryl-CoA  (intracellular)
   Genes: MetaCyc_GHBU_2008_MONOMER

141. MNXR37192_i, EC 2.3.1.168
   2-methylbutanoyl-CoA + an [apo BCAA dehydrogenase E2 protein] N6-dihydrolipoyl-L-lysine <-> [lipoamide acyltransferase] N6-S-[2-methylbutanoyl]dihydrolipoyl-L-lysine + CoA  (intracellular)
   Genes: MetaCyc_GHBU_2008_MONOMER

142. MNXR20554_i, EC 1.2.4.4
   (S)-3-methyl-2-oxovalerate + an [apo BCAA dehydrogenase E2 protein] N6-lipoyl-L-lysine <-> [lipoamide acyltransferase] N6-S-[2-methylbutanoyl]dihydrolipoyl-L-lysine + CO(2)  (intracellular)
   Genes: MetaCyc_GHBU_1058_MONOMER or MetaCyc_GHBU_2009_MONOMER or MetaCyc_GHBU_2010_MONOMER

143. MNXR64061_i, EC 6.4.1.3
   H(+) + 2-carboxyl-cerotoyl-CoA <-> hexacosanoyl-CoA + CO(2)  (intracellular)
   Genes: MetaCyc_GHBU_1668_MONOMER or MetaCyc_GHBU_2638_MONOMER

144. MNXR22886_i, EC 4.1.1.72
   H(+) + 3-methyl-2-oxobutanoate <-> CO(2) + isobutyraldehyde  (intracellular)

145. MNXR22890_i, EC 1.1.1.1
   H(+) + NADH(2-) + isobutyraldehyde <-> isobutanol + NAD(+)  (intracellular)
   Genes: MetaCyc_GHBU_3910_MONOMER or MetaCyc_GHBU_3466_MONOMER or MetaCyc_GHBU_3470_MONOMER or MetaCyc_GHBU_3474_MONOMER or MetaCyc_GHBU_3481_MONOMER or MetaCyc_GHBU_3485_MONOMER or MetaCyc_GHBU_3654_MONOMER or MetaCyc_GHBU_3690_MONOMER or MetaCyc_GHBU_3734_MONOMER or MetaCyc_GHBU_64_MONOMER or MetaCyc_GHBU_520_MONOMER or MetaCyc_GHBU_886_MONOMER or MetaCyc_GHBU_1008_MONOMER or MetaCyc_GHBU_1189_MONOMER or MetaCyc_GHBU_1454_MONOMER or MetaCyc_GHBU_1500_MONOMER or MetaCyc_GHBU_1692_MONOMER or MetaCyc_GHBU_1892_MONOMER or MetaCyc_GHBU_2492_MONOMER or MetaCyc_GHBU_2548_MONOMER or MetaCyc_GHBU_2556_MONOMER or MetaCyc_GHBU_2834_MONOMER

146. L-Histidinol:NAD+ oxidoreductase (MNXR2968_i), EC 1.1.1.23
   3 H(+) + 2 NADH(2-) + L-histidine zwitterion <-> L-histidinol(1+) + H2O + 2 NAD(+)  (intracellular)
   Genes: Saro_2920 or MetaCyc_GHBU_3434_MONOMER or MetaCyc_GHBU_2986_MONOMER

147. MNXR62675_i, EC 1.2.1.-
   H(+) + NADH(2-) + propanoyl-CoA <-> CoA + NAD(+) + propanal  (intracellular)

148. MNXR37719_i, EC 1.5.1.-
   5,6,7,8-tetrahydrobiopterin + NAD(+) <-> H(+) + NADH(2-) + 7,8-dihydrobiopterin  (intracellular)

149. MNXR37718_i, EC 4.2.1.96
   4a-hydroxytetrahydrobiopterin <-> H2O + 7,8-dihydrobiopterin  (intracellular)
   Genes: MetaCyc_GHBU_1132_MONOMER

150. RXN66-479
   phytenal: C20H38O + NAD(+) + H2O <-> phytenate: C20H37O2 + NADH(2-) + 2 H(+)  (intracellular)
   Genes: MetaCyc_GHBU_2547_MONOMER

151. MNXR24159_i, EC 1.-.-.-
   NADH(2-) + Ox-Hybrid-Cluster-Proteins <-> Red-Hybrid-Cluster-Proteins + NAD(+)  (intracellular)
   Genes: MetaCyc_GHBU_2958_MONOMER

152. MNXR64144_i, EC 1.2.1.-
   H2O + fatty aldehyde + NAD(+) <-> 2 H(+) + NADH(2-) + a 2,3,4-saturated fatty acid  (intracellular)
   Genes: MetaCyc_GHBU_2547_MONOMER

153. MNXR61858_i, EC 6.2.1.3
   diphosphate(3-) + AMP + a 2,3,4-saturated fatty acyl CoA <-> CoA + ATP + a 2,3,4-saturated fatty acid  (intracellular)
   Genes: MetaCyc_GHBU_880_MONOMER

154. MNXR64197_i, EC 3.1.2.2
   H2O + a 2,3,4-saturated fatty acyl CoA <-> H(+) + CoA + a 2,3,4-saturated fatty acid  (intracellular)
   Genes: MetaCyc_GHBU_1078_MONOMER

155. MNXR24001_i, EC 1.2.1.3
   H2O + NAD(+) + 3-dimethylsulfoniopropionaldehyde <-> 2 H(+) + NADH(2-) + S,S-dimethyl-beta-propiothetin  (intracellular)
   Genes: MetaCyc_GHBU_2547_MONOMER

156. MNXR22555_i, EC 1.2.1.3
   H2O + D-glyceraldehyde 3-phosphate + NAD(+) <-> 2 H(+) + NADH(2-) + 3-phospho-D-glycerate  (intracellular)
   Genes: MetaCyc_GHBU_2547_MONOMER

157. MNXR62414_i, EC 1.2.1.3
   2 H(+) + NADH(2-) + (2-trans-6-trans)-farnesoate <-> (2E,6E)-farnesal + H2O + NAD(+)  (intracellular)
   Genes: MetaCyc_GHBU_2547_MONOMER

158. MNXR22552_i, EC 1.1.1.-
   NADH(2-) + CO(2) + D-ribulose 5-phosphate(2-) <-> 6-phosphonatooxy-D-gluconate + NAD(+)  (intracellular)

159. MNXR20704_i, EC 1.2.1.3
   H2O + octanal + NAD(+) <-> 2 H(+) + NADH(2-) + octanoate  (intracellular)
   Genes: MetaCyc_GHBU_3866_MONOMER or MetaCyc_GHBU_3887_MONOMER or MetaCyc_GHBU_3492_MONOMER or MetaCyc_GHBU_3711_MONOMER or MetaCyc_GHBU_1118_MONOMER or MetaCyc_GHBU_1212_MONOMER or MetaCyc_GHBU_1693_MONOMER or MetaCyc_GHBU_1717_MONOMER or MetaCyc_GHBU_2346_MONOMER or MetaCyc_GHBU_2420_MONOMER or MetaCyc_GHBU_2645_MONOMER or MetaCyc_GHBU_2867_MONOMER or MetaCyc_GHBU_3004_MONOMER or MetaCyc_GHBU_2547_MONOMER

160. MNXR61944_i, EC 2.3.1.86
   H(+) + NADH(2-) + acetyl-CoA(4-) + NADPH + malonyl-CoA <-> CoA + CO(2) + acyl-CoA + NADP(+) + NAD(+)  (intracellular)
   Genes: MetaCyc_GHBU_831_MONOMER or MetaCyc_GHBU_1227_MONOMER or MetaCyc_GHBU_1555_MONOMER or MetaCyc_GHBU_1587_MONOMER or MetaCyc_GHBU_1718_MONOMER or MetaCyc_GHBU_3233_MONOMER

161. MNXR64047_i, EC 2.3.1.41
   a cis-delta13-C32:1-[acp] + a malonyl-[acp] <-> a cis-delta15-3-oxo-C34:1-[acp] + CO(2) + holo-[acyl-carrier protein]  (intracellular)
   Genes: MetaCyc_GHBU_1358_MONOMER or MetaCyc_GHBU_2408_MONOMER

162. MNXR64051_i, EC 1.1.1.100
   H(+) + a cis-delta15-3-oxo-C34:1-[acp] + NADPH <-> a cis-delta15-3-hydroxyC34:1-[acp] + NADP(+)  (intracellular)

163. MNXR64024_i, EC 1.1.1.100
   H(+) + a cis,cis-delta5,23-3-oxo-C42:2-[acp] + NADPH <-> a cis,cis-delta5,23-3-hydroxyC42:2-[acp] + NADP(+)  (intracellular)
   Genes: MetaCyc_GHBU_1451_MONOMER or MetaCyc_GHBU_3284_MONOMER

164. MNXR24442_i, EC 1.1.1.100
   NADPH + a 3-oxo-behenoyl-[acp] <-> NADP(+) + a (R)-3-hydroxybehenoyl-[acp]  (intracellular)
   Genes: MetaCyc_GHBU_1451_MONOMER or MetaCyc_GHBU_3284_MONOMER

165. MNXR24505_i, EC 4.2.1.-
   H2O + a trans-docos-2-enoyl-[acp] <-> a (R)-3-hydroxybehenoyl-[acp]  (intracellular)

166. MNXR64091_i, EC 1.1.1.100
   H(+) + a cis,cis-delta19,31-3-oxo-C50:2-[acp] + NADPH <-> a cis,cis-delta19,31-3-hydroxyC50:2-[acp] + NADP(+)  (intracellular)
   Genes: MetaCyc_GHBU_1451_MONOMER or MetaCyc_GHBU_3284_MONOMER

167. MNXR21510_i, EC 1.1.1.100
   H(+) + a 3-oxo-pimelyl-[acp] methyl ester + NADPH <-> a 3R-hydroxypimelyl-[acp] methyl ester + NADP(+)  (intracellular)

168. MNXR21511_i, EC 4.2.1.59
   a 3R-hydroxypimelyl-[acp] methyl ester <-> an enoylpimelyl-[acp] methyl ester + H2O  (intracellular)

169. MNXR21512_i, EC 1.3.1.10
   H(+) + an enoylpimelyl-[acp] methyl ester + NADPH <-> a pimelyl-[acp] methyl ester + NADP(+)  (intracellular)

170. MNXR21513_i, EC 3.1.1.85
   H(+) + a pimelyl-[acp] + methanol <-> a pimelyl-[acp] methyl ester + H2O  (intracellular)

171. MNXR64040_i, EC 1.1.1.100
   H(+) + a cis,cis-delta7,19-3-oxo-C38:2-[acp] + NADPH <-> a cis,cis-delta7,19-3-hydroxyC38:2-[acp] + NADP(+)  (intracellular)
   Genes: MetaCyc_GHBU_1451_MONOMER or MetaCyc_GHBU_3284_MONOMER

172. MNXR64074_i, EC 1.1.1.100
   H(+) + a cis,cis-delta21,39-3-oxo-C58:2-[acp] + NADPH <-> a cis,cis-delta21,39-3-hydroxyC58:2-[acp] + NADP(+)  (intracellular)
   Genes: MetaCyc_GHBU_1451_MONOMER or MetaCyc_GHBU_3284_MONOMER

173. MNXR64085_i, EC 1.1.1.100
   H(+) + a cis,cis-delta11,29-3-oxo-C48:2-[acp] + NADPH <-> a cis,cis-delta11,29-3-hydroxy C48:2-[acp] + NADP(+)  (intracellular)
   Genes: MetaCyc_GHBU_1451_MONOMER or MetaCyc_GHBU_3284_MONOMER

174. MNXR20965_i, EC 1.1.1.100
   H(+) + a 3-oxo-cis-Δ7-tetradecenoyl-[acp] + NADPH <-> a 3R-hydroxy cis Δ7-tetradecenoyl-[acp] + NADP(+)  (intracellular)
   Genes: MetaCyc_GHBU_1451_MONOMER or MetaCyc_GHBU_3284_MONOMER

175. MNXR20966_i, EC 4.2.1.59
   a 3R-hydroxy cis Δ7-tetradecenoyl-[acp] <-> a trans-Δ3-cis-Δ7-tetradecenoyl-[acp] + H2O  (intracellular)

176. MNXR20967_i, EC 1.3.1.10
   H(+) + a trans-Δ3-cis-Δ7-tetradecenoyl-[acp] + NADPH <-> a cis-Δ7-tetradecenoyl-[acp] + NADP(+)  (intracellular)

177. MNXR37316_i, EC 2.3.1.41
   a 3-oxo-cis-Δ9-hexadecenoyl-[acp] + CO(2) + holo-[acyl-carrier protein] <-> a cis-Δ7-tetradecenoyl-[acp] + a malonyl-[acp]  (intracellular)

178. MNXR64038_i, EC 2.3.1.41
   a cis-docos-3-enoyl-[acp] + a malonyl-[acp] <-> a cis-delta5-3-oxo-C24:1-[acp] + CO(2) + holo-[acyl-carrier protein]  (intracellular)
   Genes: MetaCyc_GHBU_1358_MONOMER or MetaCyc_GHBU_2408_MONOMER

179. MNXR37881_i, EC 2.3.1.41
   CO(2) + a 3-oxo-octanoyl-[acp] + holo-[acyl-carrier protein] <-> a malonyl-[acp] + a hexanoyl-[acp]  (intracellular)

180. MNXR24531_i, EC 2.3.1.41
   CoA + CO(2) + a 3-oxo-behenoyl-[acp] <-> icosanoyl-CoA(4-) + a malonyl-[acp]  (intracellular)
   Genes: MetaCyc_GHBU_1358_MONOMER or MetaCyc_GHBU_2408_MONOMER

181. MNXR37882_i, EC 2.3.1.41
   CO(2) + a 3-oxo-decanoyl-[acp] + holo-[acyl-carrier protein] <-> an octanoyl-[acp] + a malonyl-[acp]  (intracellular)

182. MNXR23869_i, EC 1.3.1.39
   H(+) + NADPH + a trans oct-2-enoyl-[acp] <-> NADP(+) + an octanoyl-[acp]  (intracellular)
   Genes: MetaCyc_GHBU_831_MONOMER or MetaCyc_GHBU_1227_MONOMER or MetaCyc_GHBU_1555_MONOMER or MetaCyc_GHBU_1587_MONOMER or MetaCyc_GHBU_1718_MONOMER or MetaCyc_GHBU_3233_MONOMER

183. MNXR63794_i, EC 2.3.1.41
   H(+) + an octanoyl-[acp] + malonyl-CoA <-> CoA + CO(2) + a 3-oxo-decanoyl-[acp]  (intracellular)
   Genes: MetaCyc_GHBU_831_MONOMER or MetaCyc_GHBU_1227_MONOMER or MetaCyc_GHBU_1358_MONOMER or MetaCyc_GHBU_1555_MONOMER or MetaCyc_GHBU_1587_MONOMER or MetaCyc_GHBU_1718_MONOMER or MetaCyc_GHBU_2408_MONOMER or MetaCyc_GHBU_3233_MONOMER

184. MNXR23871_i, EC 1.1.1.100
   H(+) + NADPH + a 3-oxo-decanoyl-[acp] <-> NADP(+) + an (R)-3-hydroxydecanoyl-[acp]  (intracellular)

185. MNXR20342_i, EC 4.2.1.59
   H2O + a trans-Δ2-decenoyl-[acp] <-> an (R)-3-hydroxydecanoyl-[acp]  (intracellular)

186. MNXR23892_i, EC 1.1.1.100
   H(+) + a 3-oxo-cis-vaccenoyl-[acp] + NADPH <-> a (R)-3-hydroxy-cis-vaccenoyl-[acp] + NADP(+)  (intracellular)

187. MNXR23893_i, EC 4.2.1.59
   a (R)-3-hydroxy-cis-vaccenoyl-[acp] <-> a cis-vaccen-2-enoyl-[acp] + H2O  (intracellular)

188. MNXR23894_i
   H(+) + a cis-vaccen-2-enoyl-[acp] + NADPH <-> a cis-vaccenoyl-[acp] + NADP(+)  (intracellular)

189. MNXR37890_i, EC 3.1.2.14
   H(+) + cis-vaccenate + holo-[acyl-carrier protein] <-> a cis-vaccenoyl-[acp] + H2O  (intracellular)

190. MNXR64031_i, EC 1.1.1.100
   H(+) + a cis,cis-delta13,25-3-oxo-C44:2-[acp] + NADPH <-> a cis,cis-delta13,25-3-hydroxyC44:2-[acp] + NADP(+)  (intracellular)
   Genes: MetaCyc_GHBU_1451_MONOMER or MetaCyc_GHBU_3284_MONOMER

191. MNXR64012_i, EC 1.1.1.100
   H(+) + a cis-delta19-3-oxo-C38:1-[acp] + NADPH <-> a cis-delta19-3-hydroxyC38:1-[acp] + NADP(+)  (intracellular)

192. MNXR62516_i, EC 1.2.1.-
   H(+) + H(+) + apo-4'-lycopenoate + NADPH <-> apo-4'-lycopenal + H2O + NADP(+)  (intracellular)
   Genes: MetaCyc_GHBU_3866_MONOMER or MetaCyc_GHBU_3887_MONOMER or MetaCyc_GHBU_3492_MONOMER or MetaCyc_GHBU_3711_MONOMER or MetaCyc_GHBU_1118_MONOMER or MetaCyc_GHBU_1212_MONOMER or MetaCyc_GHBU_1693_MONOMER or MetaCyc_GHBU_1717_MONOMER or MetaCyc_GHBU_2346_MONOMER or MetaCyc_GHBU_2420_MONOMER or MetaCyc_GHBU_2645_MONOMER or MetaCyc_GHBU_2867_MONOMER or MetaCyc_GHBU_3004_MONOMER

193. MNXR21848_i
   all-trans-3,4-didehydrolycopene <-> apo-4'-lycopenal  (intracellular)
   Genes: MetaCyc_GHBU_3591_MONOMER or MetaCyc_GHBU_812_MONOMER or MetaCyc_GHBU_2875_MONOMER

194. MNXR64043_i, EC 1.1.1.100
   H(+) + a cis-delta21-3-oxo-C40:1-[acp] + NADPH <-> a cis-delta21-3-hydroxyC40:1-[acp] + NADP(+)  (intracellular)

195. MNXR64021_i, EC 1.1.1.100
   H(+) + a cis-delta11-3-oxo-C30:1-[acp] + NADPH <-> a cis-delta11-3-hydroxyC30:1-[acp] + NADP(+)  (intracellular)

196. squalene synthase (MNXR55919_i), EC 2.5.1.21
   H(+) + 2 Farnesyl diphosphate + NADPH <-> 2 diphosphate(3-) + squalene + NADP(+)  (intracellular)
   Genes: MetaCyc_GHBU_1839_MONOMER

197. MNXR64035_i, EC 1.1.1.100
   H(+) + a cis-delta9-3-oxo-C28:1-[acp] + NADPH <-> a cis-delta9-3-hydroxyC28:1-[acp] + NADP(+)  (intracellular)

198. MNXR64079_i, EC 1.1.1.100
   H(+) + a cis,cis-delta17,29-3-oxo-C48:2-[acp] + NADPH <-> a cis,cis-delta17,29-3-hydroxyC48:2-[acp] + NADP(+)  (intracellular)
   Genes: MetaCyc_GHBU_1451_MONOMER or MetaCyc_GHBU_3284_MONOMER

199. MNXR5632_i, EC 1.1.1.-, 1.1.1.42
   H(+) + oxalatosuccinate(3-) + NADPH <-> D-threo-isocitrate(3-) + NADP(+)  (intracellular)
   Genes: MetaCyc_GHBU_1298_MONOMER

200. MNXR3069_i, EC 1.1.1.42
   D-threo-isocitrate(3-) + NADP(+) <-> CO(2) + 2-oxoglutarate + NADPH  (intracellular)
   Genes: MetaCyc_GHBU_1298_MONOMER

201. 2-Oxoglutarate carboxy-lyase (MNXR4004_i), EC 4.1.1.71
   H(+) + 2-oxoglutarate <-> CO(2) + 4-oxobutanoate  (intracellular)
   Genes: MetaCyc_GHBU_1195_MONOMER

202. MNXR20389_i, EC 1.4.4.2
   glycine + a [glycine-cleavage complex H protein] N6-lipoyl-L-lysine <-> a [glycine-cleavage complex H protein] N6-aminomethyldihydrolipoyl-L-lysine + CO(2)  (intracellular)
   Genes: MetaCyc_GHBU_1880_MONOMER or MetaCyc_GHBU_1881_MONOMER

203. MNXR20390_i, EC 2.1.2.10
   a [glycine-cleavage complex H protein] N6-aminomethyldihydrolipoyl-L-lysine + (6S)-5,6,7,8-tetrahydrofolate <-> a [glycine-cleavage complex H protein] N6-dihydrolipoyl-L-lysine + NH4(+) + (6R)-5,10-methylenetetrahydrofolate  (intracellular)
   Genes: MetaCyc_GHBU_2446_MONOMER or MetaCyc_GHBU_1878_MONOMER or MetaCyc_GHBU_2927_MONOMER

204. MNXR23378_i, EC 1.8.1.4
   H(+) + NADH(2-) + a [glycine-cleavage complex H protein] N6-lipoyl-L-lysine <-> a [glycine-cleavage complex H protein] N6-dihydrolipoyl-L-lysine + NAD(+)  (intracellular)

205. MNXR64148_i, EC 1.2.1.-
   H2O + fatty aldehyde + NAD(+) <-> 2 H(+) + NADH(2-) + a straight chain 2,3,4-saturated fatty acid  (intracellular)

206. MNXR4977_i, EC 1.1.1.58
   H(+) + NADH(2-) + D-tagaturonate <-> D-altronate + NAD(+)  (intracellular)
   Genes: MetaCyc_GHBU_3689_MONOMER

207. MNXR64215_i, EC 1.1.1.-
   H2O + 2 NAD(+) + UDP-N-acetyl-alpha-D-mannosamine <-> 3 H(+) + 2 NADH(2-) + UDP-N-acetyl-beta-D-mannosaminouronate  (intracellular)
   Genes: MetaCyc_GHBU_3220_MONOMER

208. MNXR56888_i, EC 2.4.1.180
   H(+) + UDP + beta-D-ManNAcA-(1->4)-alpha-D-GlcNAc-1-diphospho-ditrans,octacis-undecaprenol <-> N-acetyl-D-glucosaminyldiphospho-ditrans,octacis-undecaprenol + UDP-N-acetyl-beta-D-mannosaminouronate  (intracellular)

209. UDP-N-acetyl-D-glucosamine:undecaprenyl-phosphate N-acetyl-D-glucosamine phosphotransferase (MNXR39721_i), EC 2.7.8.33
   UDP-N-acetyl-alpha-D-glucosamine(2-) + ditrans,octacis-undecaprenyl phosphate <-> N-acetyl-D-glucosaminyldiphospho-ditrans,octacis-undecaprenol + UMP(2-)  (intracellular)

210. RXN-14025
   UMP(2-) + H2O <-> uridine + phosphate  (intracellular)
   Genes: MetaCyc_GHBU_566_MONOMER

211. MNXR6175_i, EC 3.2.2.3
   H2O + uridine <-> uracil + aldehydo-D-ribose  (intracellular)

212. MNXR5507_i, EC 3.2.2.-
   H2O + cytidine <-> aldehydo-D-ribose + cytosine  (intracellular)

213. MNXR20082_i, EC 3.2.2.7
   H2O + adenosine <-> adenine + aldehydo-D-ribose  (intracellular)

214. MNXR22786_i
   H(+) + ribose-1-arsenate + dihydrolipoate <-> lipoate + aldehydo-D-ribose + arsenite(1-)  (intracellular)
   Genes: MetaCyc_GHBU_3352_MONOMER

215. MNXR24255_i
   beta-D-ribose <-> aldehydo-D-ribose  (intracellular)

216. MNXR24028_i, EC 1.20.4.1
   H2O + arsenite(1-) + an oxidized glutaredoxin <-> a reduced glutaredoxin + arsenate(2-)  (intracellular)
   Genes: MetaCyc_GHBU_3352_MONOMER

217. MNXR20655_i, EC 1.8.4.-
   2 glutathione + an oxidized glutaredoxin <-> glutathione disulfide(2-) + a reduced glutaredoxin  (intracellular)

218. MNXR62674_i, EC 1.8.4.9
   3 H(+) + selenous acid + AMP + glutathione disulfide(2-) <-> 2 H(+) + adenosine 5'-phosphoselenate + 2 glutathione  (intracellular)

219. S-(2-Hydroxyacyl)glutathione hydrolase (MNXR59599_i), EC 3.1.2.6
   H2O + S-(2-hydroxyacyl)glutathione <-> glutathione + 2-hydroxy carboxylate  (intracellular)
   Genes: MetaCyc_GHBU_1338_MONOMER

220. MNXR62701_i
   H(+) + NADPH + selenodiglutathione(2-) <-> H(+) + NADP(+) + glutathione + glutathioselenol(1-)  (intracellular)

221. MNXR62703_i
   H(+) + NADPH + glutathioselenol(1-) <-> NADP(+) + glutathione + hydrogen selenide  (intracellular)

222. MNXR23659_i, EC 2.3.2.2
   hypoglycin A + glutathione <-> hypoglycin B + L-cysteinylglycine  (intracellular)
   Genes: MetaCyc_GHBU_193_MONOMER

223. MNXR63158_i, EC 2.5.1.18
   glutathione + 4-hydroxynon-2-enal <-> 4-hydroxy-2-nonenal-glutathione conjugate  (intracellular)
   Genes: MetaCyc_GHBU_2640_MONOMER

224. MNXR20437_i, EC 2.5.1.18
   glutathione + RX <-> HX + a glutathione-toxin conjugate  (intracellular)
   Genes: MetaCyc_GHBU_2640_MONOMER

225. MNXR61974_i, EC 2.5.1.18
   H(+) + 2,4-dinitrophenyl-S-glutathione + Cl(-) <-> 1-chloro-2,4-dinitrobenzene + glutathione  (intracellular)
   Genes: MetaCyc_GHBU_2640_MONOMER

226. RXN-14023
   glycolaldehyde + H(+) + NADPH <-> ethylene glycol + NADP(+)  (intracellular)
   Genes: MetaCyc_GHBU_3866_MONOMER or MetaCyc_GHBU_3887_MONOMER or MetaCyc_GHBU_3492_MONOMER or MetaCyc_GHBU_3711_MONOMER or MetaCyc_GHBU_1118_MONOMER or MetaCyc_GHBU_1212_MONOMER or MetaCyc_GHBU_1693_MONOMER or MetaCyc_GHBU_1717_MONOMER or MetaCyc_GHBU_2346_MONOMER or MetaCyc_GHBU_2420_MONOMER or MetaCyc_GHBU_2645_MONOMER or MetaCyc_GHBU_2867_MONOMER or MetaCyc_GHBU_3004_MONOMER

227. MNXR1262_i
   H(+) + cobalt-precorrin-6A + NADPH <-> cobalt-precorrin-6B + NADP(+)  (intracellular)

228. MNXR17541_i, EC 2.1.1.-
   H(+) + S-adenosyl-L-homocysteine + cobalt-precorrin-7 <-> S-adenosyl-L-methionine + cobalt-precorrin-6B  (intracellular)

229. S-Adenosyl-L-methionine:unsaturated-phospholipid methyltransferase (cyclizing) (MNXR19362_i), EC 2.1.1.79
   H(+) + S-adenosyl-L-homocysteine + a phospholipid cyclopropane fatty acid <-> a phospholipid olefinic fatty acid + S-adenosyl-L-methionine  (intracellular)
   Genes: MetaCyc_GHBU_1785_MONOMER or MetaCyc_GHBU_2637_MONOMER

230. MNXR9219_i, EC 2.1.1.196
   2 H(+) + S-adenosyl-L-methionine + cobalt-precorrin-7 <-> CO(2) + S-adenosyl-L-homocysteine + cobalt-precorrin-8x  (intracellular)

231. MNXR37818_i
   cobalt-precorrin-8x <-> cobyrinate  (intracellular)
   Genes: MetaCyc_GHBU_345_MONOMER

232. MNXR63614_i, EC 6.3.5.11
   2 H2O + 2 ATP + 2 L-glutamine zwitterion + cobyrinate <-> 3 H(+) + 2 ADP + 2 L-glutamate + 2 phosphate + cob(II)yrinic acid a,c diamide(4-)  (intracellular)
   Genes: MetaCyc_GHBU_3929_MONOMER or MetaCyc_GHBU_3602_MONOMER or MetaCyc_GHBU_3135_MONOMER

233. MNXR62101_i, EC 1.16.8.1
   3 H(+) + flavin mononucleotide + 2 cob(I)yrinate a,c-diamide <-> FMNH2 + 2 cob(II)yrinic acid a,c diamide(4-)  (intracellular)
   Genes: MetaCyc_GHBU_335_MONOMER

234. MNXR55404_i, EC 1.14.14.5
   H(+) + H2O + glycolaldehyde + flavin mononucleotide + HSO(3)(-) <-> 2-hydroxyethane-1-sulfonate + FMNH2 + dioxygen  (intracellular)
   Genes: MetaCyc_GHBU_2485_MONOMER

235. MNXR55407_i, EC 1.14.14.5
   H(+) + butanal + H2O + flavin mononucleotide + HSO(3)(-) <-> FMNH2 + dioxygen + butane-1-sulfonate  (intracellular)
   Genes: MetaCyc_GHBU_2485_MONOMER

236. MNXR23444_i, EC 1.14.99.40
   H(+) + NADH(2-) + FMNH2 + dioxygen <-> 5,6-dimethylbenzimidazole + D-erythrose 4-phosphate(2-) + unknown + NAD(+)  (intracellular)
   Genes: MetaCyc_GHBU_335_MONOMER

237. MNXR37188_i, EC 1.1.1.57
   H(+) + NADH(2-) + keto-D-fructuronate <-> D-mannonate + NAD(+)  (intracellular)
   Genes: MetaCyc_GHBU_3689_MONOMER

238. MNXR61938_i, EC 6.5.1.2
   DNA + NAD(+) + (deoxynucleotides)(m) <-> AMP + beta-nicotinamide D-ribonucleotide + (deoxynucleotides)(m)  (intracellular)
   Genes: MetaCyc_GHBU_1763_MONOMER

239. MNXR61937_i, EC 6.5.1.1
   diphosphate(3-) + AMP + deoxyribonucleotide <-> deoxyribonucleotide + ATP + (deoxynucleotides)(m)  (intracellular)
   Genes: MetaCyc_GHBU_68_MONOMER

240. MNXR21100_i, EC 1.1.1.1
   H(+) + NADH(2-) + 3-methoxy-4-hydroxyphenylglycolaldehyde <-> 3-methoxy-4-hydroxyphenylglycol + NAD(+)  (intracellular)
   Genes: MetaCyc_GHBU_3910_MONOMER or MetaCyc_GHBU_3466_MONOMER or MetaCyc_GHBU_3470_MONOMER or MetaCyc_GHBU_3474_MONOMER or MetaCyc_GHBU_3481_MONOMER or MetaCyc_GHBU_3485_MONOMER or MetaCyc_GHBU_3654_MONOMER or MetaCyc_GHBU_3690_MONOMER or MetaCyc_GHBU_3734_MONOMER or MetaCyc_GHBU_64_MONOMER or MetaCyc_GHBU_520_MONOMER or MetaCyc_GHBU_886_MONOMER or MetaCyc_GHBU_1008_MONOMER or MetaCyc_GHBU_1189_MONOMER or MetaCyc_GHBU_1454_MONOMER or MetaCyc_GHBU_1500_MONOMER or MetaCyc_GHBU_1692_MONOMER or MetaCyc_GHBU_1892_MONOMER or MetaCyc_GHBU_2492_MONOMER or MetaCyc_GHBU_2548_MONOMER or MetaCyc_GHBU_2556_MONOMER or MetaCyc_GHBU_2834_MONOMER

241. MNXR22914_i, EC 1.1.1.1
   H(+) + NADH(2-) + 3-methylthiopropanal <-> 3-methylthiopropanol + NAD(+)  (intracellular)
   Genes: MetaCyc_GHBU_3910_MONOMER or MetaCyc_GHBU_3466_MONOMER or MetaCyc_GHBU_3470_MONOMER or MetaCyc_GHBU_3474_MONOMER or MetaCyc_GHBU_3481_MONOMER or MetaCyc_GHBU_3485_MONOMER or MetaCyc_GHBU_3654_MONOMER or MetaCyc_GHBU_3690_MONOMER or MetaCyc_GHBU_3734_MONOMER or MetaCyc_GHBU_64_MONOMER or MetaCyc_GHBU_520_MONOMER or MetaCyc_GHBU_886_MONOMER or MetaCyc_GHBU_1008_MONOMER or MetaCyc_GHBU_1189_MONOMER or MetaCyc_GHBU_1454_MONOMER or MetaCyc_GHBU_1500_MONOMER or MetaCyc_GHBU_1692_MONOMER or MetaCyc_GHBU_1892_MONOMER or MetaCyc_GHBU_2492_MONOMER or MetaCyc_GHBU_2548_MONOMER or MetaCyc_GHBU_2556_MONOMER or MetaCyc_GHBU_2834_MONOMER

242. Secondary_alcohol:NAD+ oxidoreductase (MNXR8926_i), EC 1.1.1.1, 1.1.1.-
   H(+) + NADH(2-) + ketone <-> a secondary alcohol + NAD(+)  (intracellular)
   Genes: MetaCyc_GHBU_3910_MONOMER or MetaCyc_GHBU_3466_MONOMER or MetaCyc_GHBU_3470_MONOMER or MetaCyc_GHBU_3474_MONOMER or MetaCyc_GHBU_3481_MONOMER or MetaCyc_GHBU_3485_MONOMER or MetaCyc_GHBU_3654_MONOMER or MetaCyc_GHBU_3690_MONOMER or MetaCyc_GHBU_3734_MONOMER or MetaCyc_GHBU_64_MONOMER or MetaCyc_GHBU_520_MONOMER or MetaCyc_GHBU_886_MONOMER or MetaCyc_GHBU_1008_MONOMER or MetaCyc_GHBU_1189_MONOMER or MetaCyc_GHBU_1454_MONOMER or MetaCyc_GHBU_1500_MONOMER or MetaCyc_GHBU_1692_MONOMER or MetaCyc_GHBU_1892_MONOMER or MetaCyc_GHBU_2492_MONOMER or MetaCyc_GHBU_2548_MONOMER or MetaCyc_GHBU_2556_MONOMER or MetaCyc_GHBU_2834_MONOMER

243. RXN66-478
   phytol + NAD(+) <-> phytenal: C20H38O + NADH(2-) + H(+)  (intracellular)
   Genes: MetaCyc_GHBU_3910_MONOMER or MetaCyc_GHBU_3466_MONOMER or MetaCyc_GHBU_3470_MONOMER or MetaCyc_GHBU_3474_MONOMER or MetaCyc_GHBU_3481_MONOMER or MetaCyc_GHBU_3485_MONOMER or MetaCyc_GHBU_3654_MONOMER or MetaCyc_GHBU_3690_MONOMER or MetaCyc_GHBU_3734_MONOMER or MetaCyc_GHBU_64_MONOMER or MetaCyc_GHBU_520_MONOMER or MetaCyc_GHBU_886_MONOMER or MetaCyc_GHBU_1008_MONOMER or MetaCyc_GHBU_1189_MONOMER or MetaCyc_GHBU_1454_MONOMER or MetaCyc_GHBU_1500_MONOMER or MetaCyc_GHBU_1692_MONOMER or MetaCyc_GHBU_1892_MONOMER or MetaCyc_GHBU_2492_MONOMER or MetaCyc_GHBU_2548_MONOMER or MetaCyc_GHBU_2556_MONOMER or MetaCyc_GHBU_2834_MONOMER

244. 3-Methylbutanol:NAD(P) oxidoreductase (MNXR16261_i), EC 1.1.1.1, 1.1.1.265
   H(+) + NADH(2-) + 3-methylbutanal <-> isoamylol + NAD(+)  (intracellular)
   Genes: MetaCyc_GHBU_3910_MONOMER or MetaCyc_GHBU_3466_MONOMER or MetaCyc_GHBU_3470_MONOMER or MetaCyc_GHBU_3474_MONOMER or MetaCyc_GHBU_3481_MONOMER or MetaCyc_GHBU_3485_MONOMER or MetaCyc_GHBU_3654_MONOMER or MetaCyc_GHBU_3690_MONOMER or MetaCyc_GHBU_3734_MONOMER or MetaCyc_GHBU_64_MONOMER or MetaCyc_GHBU_520_MONOMER or MetaCyc_GHBU_886_MONOMER or MetaCyc_GHBU_1008_MONOMER or MetaCyc_GHBU_1189_MONOMER or MetaCyc_GHBU_1454_MONOMER or MetaCyc_GHBU_1500_MONOMER or MetaCyc_GHBU_1692_MONOMER or MetaCyc_GHBU_1892_MONOMER or MetaCyc_GHBU_2492_MONOMER or MetaCyc_GHBU_2548_MONOMER or MetaCyc_GHBU_2556_MONOMER or MetaCyc_GHBU_2834_MONOMER

245. MNXR23091_i, EC 1.2.1.-
   2 H2O + L-1-piperideine-6-carboxylate + NAD(+) <-> H(+) + NADH(2-) + L-2-aminoadipate  (intracellular)

246. MNXR22689_i, EC 1.1.1.1
   H(+) + NADH(2-) + 3-indoleglycolaldehyde <-> NAD(+) + indole-3-glycol  (intracellular)
   Genes: MetaCyc_GHBU_3910_MONOMER or MetaCyc_GHBU_3466_MONOMER or MetaCyc_GHBU_3470_MONOMER or MetaCyc_GHBU_3474_MONOMER or MetaCyc_GHBU_3481_MONOMER or MetaCyc_GHBU_3485_MONOMER or MetaCyc_GHBU_3654_MONOMER or MetaCyc_GHBU_3690_MONOMER or MetaCyc_GHBU_3734_MONOMER or MetaCyc_GHBU_64_MONOMER or MetaCyc_GHBU_520_MONOMER or MetaCyc_GHBU_886_MONOMER or MetaCyc_GHBU_1008_MONOMER or MetaCyc_GHBU_1189_MONOMER or MetaCyc_GHBU_1454_MONOMER or MetaCyc_GHBU_1500_MONOMER or MetaCyc_GHBU_1692_MONOMER or MetaCyc_GHBU_1892_MONOMER or MetaCyc_GHBU_2492_MONOMER or MetaCyc_GHBU_2548_MONOMER or MetaCyc_GHBU_2556_MONOMER or MetaCyc_GHBU_2834_MONOMER

247. MNXR22908_i, EC 1.1.1.1
   H(+) + NADH(2-) + 2-methylbutanal <-> 2-methylbutan-1-ol + NAD(+)  (intracellular)
   Genes: MetaCyc_GHBU_3910_MONOMER or MetaCyc_GHBU_3466_MONOMER or MetaCyc_GHBU_3470_MONOMER or MetaCyc_GHBU_3474_MONOMER or MetaCyc_GHBU_3481_MONOMER or MetaCyc_GHBU_3485_MONOMER or MetaCyc_GHBU_3654_MONOMER or MetaCyc_GHBU_3690_MONOMER or MetaCyc_GHBU_3734_MONOMER or MetaCyc_GHBU_64_MONOMER or MetaCyc_GHBU_520_MONOMER or MetaCyc_GHBU_886_MONOMER or MetaCyc_GHBU_1008_MONOMER or MetaCyc_GHBU_1189_MONOMER or MetaCyc_GHBU_1454_MONOMER or MetaCyc_GHBU_1500_MONOMER or MetaCyc_GHBU_1692_MONOMER or MetaCyc_GHBU_1892_MONOMER or MetaCyc_GHBU_2492_MONOMER or MetaCyc_GHBU_2548_MONOMER or MetaCyc_GHBU_2556_MONOMER or MetaCyc_GHBU_2834_MONOMER